AGORA2 Helicobacter pylori Hp P 1: Methane metabolism
Organism: Helicobacter pylori Hp P 1
3 reactions and 2 genes.
Reactions are grouped by the subsystem they have in other AGORA2 strains.

1. alpha,beta-Dihydroxyethyl-TPP:formaldehyde glycolaldehydetransferase (FALDGAT)
   alpha,beta-Dihydroxyethyl-ThDP + formaldehyde <=> glycerone + H+ + Thiamine diphosphate  (cytoplasm)
   Genes: WP_001895129.1

2. D-Xylulose-5-phosphate:formaldehyde glycolaldehydetransferase (X5PGAT)
   formaldehyde + D-xylulose 5-phosphate(2-) <=> glycerone + Glyceraldehyde 3-phosphate  (cytoplasm)
   Genes: WP_001895129.1

3. 5,10-Methylenetetrahydromethanopterin: NADP+ Oxidoreductase (MTHMOR)
   5,10-Methylenetetrahydromethanopterin + NADP+ <=> 5,10-Methenyl-5,6,7,8-tetrahydromethanopterin + NADPH  (cytoplasm)
   Genes: WP_001169425.1